2-Oxoglutarate Decarboxylation to Succinyl-CoA (PW352899)

Organism: Escherichia coli UMN026
Category: Metabolic
Propagated by homology from PW002108

Summary
2-oxoglutarate dehydrogenase complex is consisted of oxoglutarate decarboxylase, dihydrolipoyl succinyltransferase and dihydrolipoyl dehydrogenase), which is a rate-limiting enzyme of the citric acid cycle (TCA cycle) in prokaryote. The reaction that catalyzed by 2-oxoglutarate dehydrogenase complex can be generalized as 2-oxoglutarate + coenzyme A + NAD+ → succinyl-CoA + CO2 + NADH. During the OGDHC reaction cycle, 2-oxoglutarate is bound and decarboxylated by E1(o), a thiamin-diphosphate cofactor containing enzyme. The succinyl group is transferred to the lipoyl domain of E2(o) where it is carried to the active site and transferred to coenzyme A, forming succinyl-CoA. During this transfer the lipoyl group is reduced to dihydrolipoyl. The succinyl-CoA is released and the lipoyl domain of E2(o) is oxidized by E3 via transfer of protons to NAD, forming NADH and regenerating the lipoyl group back to lipoyllysine for another cycle. Under aerobic growth conditions the OGDHC not only catalyzes a key reaction in the TCA cycle, it also provides succinyl-CoA for methionine and lysine biosynthesis, the latter pathway also leading to peptidoglycan biosynthesis. The synthesis of the OGDHC is repressed by anaerobiosis and is also subject to glucose repression. It is induced by aerobic growth on acetate. (EcoCyc)